One subsystem of LPL_RA11 (Devlin-Moyer/macaw), a genome-scale metabolic model of Lactiplantibacillus plantarum WCFS1: 3 reactions and 4 genes.

- D-ribulose 5-phosphate ⇌ D-xylulose 5-phosphate in the system. ribulose phosphate 3-epimerase;ribulose-phosphate 3-epimerase;pentose-5-phosphate 3-epimerase (EC 5.1.3.1), encoded by lp_1621.
- D-erythrose 4-phosphate + D-xylulose 5-phosphate ⇌ beta-D-fructofuranose 6-phosphate + D-glyceraldehyde 3-phosphate in the system. transketolase;D-fructose 6-phosphate:D-glyceraldehyde-3-phosphate glycolaldehydetransferase (EC 2.2.1.1), encoded by lp_1083 or lp_3135 or lp_3538.
- Sedoheptulose7-phosphate + D-glyceraldehyde 3-phosphate ⇌ ribose-5-phosphate + D-xylulose 5-phosphate in the system. sedoheptulose-7-phosphate:D-glyceraldehyde-3-phosphate glycoaldehyde transferase;transketolase (EC 2.2.1.1), encoded by lp_1083 or lp_3135 or lp_3538.

Subsystem: pentose phosphate pathway (partial)